Organism: Mus musculus
Category: Metabolic
Propagated by homology from PW024593

## Reactions among these elements
1. Dihydroxyacetone phosphate + NADH => Glycerol 3-phosphate + NAD; catalyst: Glycerol-3-phosphate dehydrogenase [NAD(+)], cytoplasmic (Gpd1)
2. Erucoyl-CoA + Glycerol 3-phosphate => Coenzyme A + LysoPA(22:1(13Z)/0:0); catalyst: Glycerol-3-phosphate acyltransferase (Gpam)
3. LysoPA(22:1(13Z)/0:0) + Stearidonoyl-CoA => Coenzyme A + PA(22:1(13Z)/18:4(6Z,9Z,12Z,15Z)); catalyst: 1-Acyl-sn-glycerol-3-phosphate acyltransferase
4. PA(22:1(13Z)/18:4(6Z,9Z,12Z,15Z)) + Water => DG(22:1(13Z)/18:4(6Z,9Z,12Z,15Z)/0:0) + Phosphate; catalyst: Phosphatidate phosphatase
5. DG(22:1(13Z)/18:4(6Z,9Z,12Z,15Z)/0:0) + Eicosapentaenoyl-CoA => TG(22:1(13Z)/18:4(6Z,9Z,12Z,15Z)/20:5(5Z,8Z,11Z,14Z,17Z)) + Coenzyme A; catalyst: Diacylglycerol O-acyltransferase

## Proteins
Glycerol-3-phosphate dehydrogenase [NAD(+)], cytoplasmic (Gpd1, P13707); Glycerol-3-phosphate dehydrogenase [NAD(+)], cytoplasmic (Gpd1, Q5DTS5); Glycerol-3-phosphate acyltransferase; 1-acyl-sn-glycerol-3-phosphate acyltransferase

## Genes in the diagram
Gpam, Agpat1, Lpin1, Dgat1

## Metabolites
Coenzyme A; DG(22:1(13Z)/18:4(6Z,9Z,12Z,15Z)/0:0); Dihydroxyacetone phosphate; Eicosapentaenoyl-CoA; Erucoyl-CoA; Glycerol 3-phosphate; Hydrogen Ion; LysoPA(22:1(13Z)/0:0); NAD; NADH; PA(22:1(13Z)/18:4(6Z,9Z,12Z,15Z)); Phosphate; Stearidonoyl-CoA; TG(22:1(13Z)/18:4(6Z,9Z,12Z,15Z)/20:5(5Z,8Z,11Z,14Z,17Z)); Water

## Summary
A triglyceride (TG, triacylglycerol, TAG, or triacylglyceride) is an ester derived from glycerol and three fatty acids. Triglycerides are the main constituents of body fat in humans and other animals, as well as vegetable fat. They are also present in the blood to enable the bidirectional transference of adipose fat and blood glucose from the liver, and are a major component of human skin oils. (Wikipedia) De novo biosynthesis of triglycerides is also known as the phosphatidic acid pathway, and it is mainly associated with the liver and adipose tissue. All membrane-localized enzymes are coloured dark green in the image. First, dihydroxyacetone phosphate (or glycerone phosphate) from glycolysis is used by the cytosolic enzyme glycerol-3-phosphate dehydrogenase [NAD(+)] to synthesize sn-glycerol 3-phosphate. Second, the mitochondrial outer membrane enzyme glycerol-3-phosphate acyltransferase esterifies an acyl-group to the sn-1 position of sn-glycerol 3-phosphate to form 1-acyl-sn-glycerol 3-phosphate (lysophosphatidic acid or LPA). The next three steps are localized to the endoplasmic reticulum membrane. The enzyme 1-acyl-sn-glycerol-3-phosphate acyltransferase converts LPA into phosphatidic acid (1,2-diacyl-sn-glycerol 3-phosphate) by esterifying an acyl-group to the sn-2 position of the glycerol backbone. Next, magnesium-dependent phosphatidate phosphatase catalyzes the conversion of phosphatidic acid into diacylglycerol. Last, the enzyme diacylglycerol O-acyltransferase synthesizes triacylglycerol from diacylglycerol and a fatty acyl-CoA.

Pathway: De Novo Triacylglycerol Biosynthesis TG(22:1(13Z)/18:4(6Z,9Z,12Z,15Z)/20:5(5Z,8Z,11Z,14Z,17Z)) (PW138725)